Glutathione metabolism in Ligilactobacillus salivarius
Subsystem of Lactobacillus salivarius strain NCIMB8817 (Tjmoutinho/Lactobacillus), a genome-scale metabolic model of Ligilactobacillus salivarius. It holds 4 reactions and 4 genes.
The model file names no subsystems; reactions are grouped by the subsystem or pathway that their identifiers have in BiGG, VMH, KEGG or MetaCyc, so a group may be only a fragment of its pathway.

reaction | equation | compartment | EC | gene rule | PMID
rxn00650_c: L-cysteinylglycine dipeptidase | H2O + Cys-Gly <=> Glycine + L-Cysteine | cytosol | 3.4.11.1, 3.4.11.2, 3.4.11.23 | 1624__SBML_DOTISBML_DOT__peg_._1762 or 1624__SBML_DOTISBML_DOT__peg_._1593 | -
rxn00646_c: L-Glutamate:L-cysteine gamma-ligase (ADP-forming) | ATP + L-Glutamate + L-Cysteine => ADP + Phosphate + H+ + gamma-Glutamylcysteine | cytosol | 6.3.2.2 | 1624__SBML_DOTISBML_DOT__peg_._81 | -
rxn00350_c: glutathione gamma-glutamylaminopeptidase | L-Glutamate + Cys-Gly => H2O + GSH | cytosol | 2.3.2.2, 3.4.19.13 | - | -
rxn06060_c: Thiosulfate:thiol sulfurtransferase | 2 GSH + H2S2O3 <=> H+ + Sulfite + Oxidized glutathione + H2S | cytosol | 2.8.1.3 | 1624__SBML_DOTISBML_DOT__peg_._1379 | -

Genes: 1624__SBML_DOTISBML_DOT__peg_._81, 1624__SBML_DOTISBML_DOT__peg_._1762, 1624__SBML_DOTISBML_DOT__peg_._1593, 1624__SBML_DOTISBML_DOT__peg_._1379